fatty acid beta-oxidation II (peroxisome) in an organism or community that the file does not name
Subsystem of Mada85 (Talon-Jost/SynCom), a genome-scale metabolic model of an organism or community that the file does not name. It holds 65 reactions and 7 genes.

- CoA + 3-Oxoadipyl-CoA -> Acetyl-CoA + Succinyl-CoA in the cytosol. Succinyl-CoA:acetyl-CoA C-acyltransferase (EC 2.3.1.9, 2.3.1.16), encoded by gnl_DSMZ_unitig_0_quiver_consensus_1499749_1501008 or gnl_DSMZ_unitig_0_quiver_consensus_2292460_2293506.
- Acetyl-CoA + Propionyl-CoA <-> CoA + 2-Methylacetoacetyl-CoA in the cytosol. acetyl-CoA:propanoyl-CoA 2-C-acetyltransferase (EC 2.3.1.9, 2.3.1.16), encoded by gnl_DSMZ_unitig_0_quiver_consensus_1499749_1501008 or gnl_DSMZ_unitig_0_quiver_consensus_2292460_2293506.
- Acetyl-CoA + Butyryl-CoA <-> CoA + 3-Oxohexanoyl-CoA in the cytosol. butanoyl-CoA:acetyl-CoA C-butanoyltransferase (EC 2.3.1.9, 2.3.1.16), encoded by gnl_DSMZ_unitig_0_quiver_consensus_1499749_1501008 or gnl_DSMZ_unitig_0_quiver_consensus_2292460_2293506.
- NAD + (S)-Hydroxyhexanoyl-CoA <-> H+ + NADH + 3-Oxohexanoyl-CoA in the cytosol. (S)-Hydroxyhexanoyl-CoA:NAD+ oxidoreductase (EC 1.1.1.35), encoded by gnl_DSMZ_unitig_0_quiver_consensus_3280824_3278668 or gnl_DSMZ_unitig_0_quiver_consensus_41899_44052.
- Acetyl-CoA + Octanoyl-CoA <-> CoA + 3-Oxodecanoyl-CoA in the cytosol. Octanoyl-CoA:acetyl-CoA C-acyltransferase (EC 2.3.1.9, 2.3.1.16), encoded by gnl_DSMZ_unitig_0_quiver_consensus_1499749_1501008 or gnl_DSMZ_unitig_0_quiver_consensus_2292460_2293506.
- NAD + (S)-Hydroxydecanoyl-CoA <-> H+ + NADH + 3-Oxodecanoyl-CoA in the cytosol. (S)-Hydroxydecanoyl-CoA:NAD+ oxidoreductase (EC 1.1.1.35), encoded by gnl_DSMZ_unitig_0_quiver_consensus_3280824_3278668 or gnl_DSMZ_unitig_0_quiver_consensus_41899_44052.
- Acetyl-CoA + Myristoyl-CoA <-> CoA + 3-Oxopalmitoyl-CoA in the cytosol. myristoyl-CoA:acetylCoA C-myristoyltransferase (EC 2.3.1.9, 2.3.1.16), encoded by gnl_DSMZ_unitig_0_quiver_consensus_1499749_1501008 or gnl_DSMZ_unitig_0_quiver_consensus_2292460_2293506.
- NAD + (S)-3-Hydroxyhexadecanoyl-CoA <-> H+ + NADH + 3-Oxopalmitoyl-CoA in the cytosol. (S)-3-Hydroxyhexadecanoyl-CoA:NAD+ oxidoreductase (EC 1.1.1.35), encoded by gnl_DSMZ_unitig_0_quiver_consensus_3280824_3278668 or gnl_DSMZ_unitig_0_quiver_consensus_41899_44052.
- Acetyl-CoA + Decanoyl-CoA <-> CoA + 3-Oxododecanoyl-CoA in the cytosol. Decanoyl-CoA:acetyl-CoA C-acyltransferase (EC 2.3.1.9, 2.3.1.16), encoded by gnl_DSMZ_unitig_0_quiver_consensus_1499749_1501008 or gnl_DSMZ_unitig_0_quiver_consensus_2292460_2293506.
- NAD + (S)-3-Hydroxydodecanoyl-CoA <-> H+ + NADH + 3-Oxododecanoyl-CoA in the cytosol. (S)-3-Hydroxydodecanoyl-CoA:NAD+ oxidoreductase (EC 1.1.1.35), encoded by gnl_DSMZ_unitig_0_quiver_consensus_3280824_3278668 or gnl_DSMZ_unitig_0_quiver_consensus_41899_44052.
- Acetyl-CoA + Hexanoyl-CoA <-> CoA + 3-Oxooctanoyl-CoA in the cytosol. Hexanoyl-CoA:acetyl-CoA C-acyltransferase (EC 2.3.1.9, 2.3.1.16), encoded by gnl_DSMZ_unitig_0_quiver_consensus_1499749_1501008 or gnl_DSMZ_unitig_0_quiver_consensus_2292460_2293506.
- NAD + (S)-Hydroxyoctanoyl-CoA <-> H+ + NADH + 3-Oxooctanoyl-CoA in the cytosol. (S)-Hydroxyoctanoyl-CoA:NAD+ oxidoreductase (EC 1.1.1.35), encoded by gnl_DSMZ_unitig_0_quiver_consensus_3280824_3278668 or gnl_DSMZ_unitig_0_quiver_consensus_41899_44052.
- CoA + Benzoyl acetyl-CoA <-> H+ + Acetyl-CoA + Benzoyl-CoA in the cytosol. rxn03796 (EC 2.3.1.9, 2.3.1.16), encoded by gnl_DSMZ_unitig_0_quiver_consensus_1499749_1501008 or gnl_DSMZ_unitig_0_quiver_consensus_2292460_2293506.
- Acetyl-CoA + Acyl-CoA <-> CoA + 3-Oxoacyl-CoA in the cytosol. Acyl-CoA:acetyl-CoA C-acyltransferase (EC 2.3.1.9, 2.3.1.16), encoded by gnl_DSMZ_unitig_0_quiver_consensus_1499749_1501008 or gnl_DSMZ_unitig_0_quiver_consensus_2292460_2293506.
- NAD + (S)-3-Hydroxyacyl-CoA <-> H+ + NADH + 3-Oxoacyl-CoA in the cytosol. (3S)-3-Hydroxyacyl-CoA:NAD+ oxidoreductase (EC 1.1.1.35), encoded by gnl_DSMZ_unitig_0_quiver_consensus_3280824_3278668 or gnl_DSMZ_unitig_0_quiver_consensus_41899_44052.
- Acetyl-CoA + Lauroyl-CoA <-> CoA + 3-Oxotetradecanoyl-CoA in the cytosol. Lauroyl-CoA:acetyl-CoA C-acyltransferase (EC 2.3.1.9, 2.3.1.16), encoded by gnl_DSMZ_unitig_0_quiver_consensus_1499749_1501008 or gnl_DSMZ_unitig_0_quiver_consensus_2292460_2293506.
- H+ + NADH + 3-Oxotetradecanoyl-CoA -> NAD + (S)-3-Hydroxytetradecanoyl-CoA in the cytosol. (S)-3-Hydroxytetradecanoyl-CoA:NAD+ oxidoreductase (EC 1.1.1.35), encoded by gnl_DSMZ_unitig_0_quiver_consensus_3280824_3278668 or gnl_DSMZ_unitig_0_quiver_consensus_41899_44052.
- (S)-3-Hydroxytetradecanoyl-CoA <-> H2O + (2E)-Tetradecenoyl-CoA in the cytosol. (S)-3-Hydroxytetradecanoyl-CoA hydro-lyase (EC 4.2.1.17), encoded by gnl_DSMZ_unitig_0_quiver_consensus_3280824_3278668 or gnl_DSMZ_unitig_0_quiver_consensus_41899_44052.
- Acetyl-CoA + OPC6-CoA <-> CoA + 3-Oxo-OPC8-CoA in the cytosol. rxn07681 (EC 2.3.1.9, 2.3.1.16), encoded by gnl_DSMZ_unitig_0_quiver_consensus_1499749_1501008 or gnl_DSMZ_unitig_0_quiver_consensus_2292460_2293506.
- NAD + 3-Hydroxy-OPC8-CoA <-> H+ + NADH + 3-Oxo-OPC8-CoA in the cytosol. rxn07680 (EC 1.1.1.35), encoded by gnl_DSMZ_unitig_0_quiver_consensus_3280824_3278668 or gnl_DSMZ_unitig_0_quiver_consensus_41899_44052.
- Acetyl-CoA + OPC4-CoA <-> CoA + 3-Oxo-OPC6-CoA in the cytosol. rxn07685 (EC 2.3.1.9, 2.3.1.16), encoded by gnl_DSMZ_unitig_0_quiver_consensus_1499749_1501008 or gnl_DSMZ_unitig_0_quiver_consensus_2292460_2293506.
- NAD + 3-Hydroxy-OPC6-CoA <-> H+ + NADH + 3-Oxo-OPC6-CoA in the cytosol. rxn07684 (EC 1.1.1.35), encoded by gnl_DSMZ_unitig_0_quiver_consensus_3280824_3278668 or gnl_DSMZ_unitig_0_quiver_consensus_41899_44052.
- Acetyl-CoA + (+)-7-Isojasmonic acid CoA <-> CoA + 3-Oxo-OPC4-CoA in the cytosol. rxn07689 (EC 2.3.1.9, 2.3.1.16), encoded by gnl_DSMZ_unitig_0_quiver_consensus_1499749_1501008 or gnl_DSMZ_unitig_0_quiver_consensus_2292460_2293506.
- NAD + 3-Hydroxy-OPC4-CoA <-> H+ + NADH + 3-Oxo-OPC4-CoA in the cytosol. rxn07688 (EC 1.1.1.35), encoded by gnl_DSMZ_unitig_0_quiver_consensus_3280824_3278668 or gnl_DSMZ_unitig_0_quiver_consensus_41899_44052.
- Acetyl-CoA + (4Z,7Z,10Z,13Z,16Z,19Z)-Docosahexaenoyl-CoA <-> CoA + (6Z,9Z,12Z,15Z,18Z,21Z)-3-Oxotetracosahexa-6,9,12,15,18,21-enoyl-CoA in the cytosol. rxn07727 (EC 2.3.1.9, 2.3.1.16), encoded by gnl_DSMZ_unitig_0_quiver_consensus_1499749_1501008 or gnl_DSMZ_unitig_0_quiver_consensus_2292460_2293506.
- Acetyl-CoA + (4Z,7Z,10Z,13Z,16Z)-Docosapentaenoyl-CoA <-> CoA + (6Z,9Z,12Z,15Z,18Z)-3-Oxotetracosapenta-6,9,12,15,18-enoyl-CoA in the cytosol. rxn07743 (EC 2.3.1.9, 2.3.1.16), encoded by gnl_DSMZ_unitig_0_quiver_consensus_1499749_1501008 or gnl_DSMZ_unitig_0_quiver_consensus_2292460_2293506.
- CoA + 7-Methyl-3-oxo-6-octenoyl-CoA <-> Acetyl-CoA + 5-Methylhex-4-enoyl-CoA in the cytosol. 7-methyl-3-oxo-6-octenoyl-CoA:acetyl-CoA C-acyltransferase (EC 2.3.1.9, 2.3.1.16), encoded by gnl_DSMZ_unitig_0_quiver_consensus_1499749_1501008 or gnl_DSMZ_unitig_0_quiver_consensus_2292460_2293506.
- CoA + 5-Methyl-3-oxo-4-hexenoyl-CoA <-> H+ + Acetyl-CoA + Dimethylacryloyl-CoA in the cytosol. 3-methylcrotonyl-CoA:acetyl-CoA C-acyltransferase (EC 2.3.1.9, 2.3.1.16), encoded by gnl_DSMZ_unitig_0_quiver_consensus_1499749_1501008 or gnl_DSMZ_unitig_0_quiver_consensus_2292460_2293506.
- 3-Hydroxyisovaleryl-CoA <-> H2O + H+ + Dimethylacryloyl-CoA in the cytosol. 3-Hydroxyisopentyl-CoA hydro-lyase (EC 4.2.1.17), encoded by gnl_DSMZ_unitig_0_quiver_consensus_3280824_3278668 or gnl_DSMZ_unitig_0_quiver_consensus_41899_44052.
- NAD + (S)-3-Hydroxybutyryl-CoA <-> H+ + NADH + Acetoacetyl-CoA in the cytosol. (S)-3-Hydroxybutanoyl-CoA:NAD+ oxidoreductase (EC 1.1.1.35), encoded by gnl_DSMZ_unitig_0_quiver_consensus_3280824_3278668 or gnl_DSMZ_unitig_0_quiver_consensus_41899_44052.
- 3-Hydroxypropanoyl-CoA <-> H2O + Acrylyl-CoA in the cytosol. 3-Hydroxypropionyl-CoA hydro-lyase (EC 4.2.1.17), encoded by gnl_DSMZ_unitig_0_quiver_consensus_3280824_3278668 or gnl_DSMZ_unitig_0_quiver_consensus_41899_44052 or gnl_DSMZ_unitig_0_quiver_consensus_708447_707575.
- (S)-3-Hydroxydodecanoyl-CoA <-> H2O + (2E)-Dodecenoyl-CoA in the cytosol. (S)-3-Hydroxydodecanoyl-CoA hydro-lyase (EC 4.2.1.17), encoded by gnl_DSMZ_unitig_0_quiver_consensus_3280824_3278668 or gnl_DSMZ_unitig_0_quiver_consensus_41899_44052.
- 2-methyl-3-hydroxy-butyryl-CoA <-> H2O + Tiglyl-CoA in the cytosol. (2S,3S)-3-Hydroxy-2-methylbutanoyl-CoA hydro-liase (EC 4.2.1.17), encoded by gnl_DSMZ_unitig_0_quiver_consensus_3280824_3278668 or gnl_DSMZ_unitig_0_quiver_consensus_41899_44052.
- H2O + H+ + Tiglyl-CoA <-> 3-Hydroxy-2-methyl-butyryl-CoA in the cytosol. Enoyl-CoA-hydratase-1 (EC 4.2.1.17), encoded by gnl_DSMZ_unitig_0_quiver_consensus_3280824_3278668 or gnl_DSMZ_unitig_0_quiver_consensus_41899_44052.
- H2O + Methacrylyl-CoA <-> (S)-3-Hydroxyisobutyryl-CoA in the cytosol. (S)-3-Hydroxyisobutyryl-CoA hydro-lyase (EC 4.2.1.17), encoded by gnl_DSMZ_unitig_0_quiver_consensus_3280824_3278668 or gnl_DSMZ_unitig_0_quiver_consensus_41899_44052.
- (S)-3-Hydroxyhexadecanoyl-CoA <-> H2O + (2E)-Hexadecenoyl-CoA in the cytosol. (S)-3-Hydroxyhexadecanoyl-CoA hydro-lyase (EC 4.2.1.17), encoded by gnl_DSMZ_unitig_0_quiver_consensus_3280824_3278668 or gnl_DSMZ_unitig_0_quiver_consensus_41899_44052.
- (S)-Hydroxydecanoyl-CoA <-> H2O + (2E)-Decenoyl-CoA in the cytosol. (S)-Hydroxydecanoyl-CoA hydro-lyase (EC 4.2.1.17), encoded by gnl_DSMZ_unitig_0_quiver_consensus_3280824_3278668 or gnl_DSMZ_unitig_0_quiver_consensus_41899_44052.
- (S)-Hydroxyoctanoyl-CoA <-> H2O + (2E)-Octenoyl-CoA in the cytosol. (S)-Hydroxyoctanoyl-CoA hydro-lyase (EC 4.2.1.17), encoded by gnl_DSMZ_unitig_0_quiver_consensus_3280824_3278668 or gnl_DSMZ_unitig_0_quiver_consensus_41899_44052.
- (S)-Hydroxyhexanoyl-CoA <-> H2O + (2E)-Hexenoyl-CoA in the cytosol. (S)-Hydroxyhexanoyl-CoA hydro-lyase (EC 4.2.1.17), encoded by gnl_DSMZ_unitig_0_quiver_consensus_3280824_3278668 or gnl_DSMZ_unitig_0_quiver_consensus_41899_44052.
- NAD + 3alpha,7alpha,24-Trihydroxy-5beta-cholestanoyl-CoA <-> H+ + NADH + 3alpha,7alpha-Dihydroxy-5beta-24-oxocholestanoyl-CoA in the cytosol. 3alpha,7alpha,24-trihydroxy-5beta-cholestanoyl-CoA:NAD+ oxidoreductase (EC 1.1.1.35), encoded by gnl_DSMZ_unitig_0_quiver_consensus_3280824_3278668 or gnl_DSMZ_unitig_0_quiver_consensus_41899_44052.
- CoA + 3alpha,7alpha-Dihydroxy-5beta-24-oxocholestanoyl-CoA -> Propionyl-CoA + Chenodeoxyglycocholoyl-CoA in the cytosol. acetyl-CoA C-acyltransferase, putative / 3-ketoacyl-CoA thiolase, putative (EC 2.3.1.9, 2.3.1.16), encoded by gnl_DSMZ_unitig_0_quiver_consensus_1499749_1501008 or gnl_DSMZ_unitig_0_quiver_consensus_2292460_2293506.
- NAD + 3alpha,7alpha,12alpha,24-Tetrahydroxy-5beta-cholestanoyl-CoA <-> H+ + NADH + 3alpha,7alpha,12alpha-Trihydroxy-5beta-24-oxocholestanoyl-CoA in the cytosol. 3alpha,7alpha,12alpha,24-tetrahydroxy-5beta-cholestanoyl-CoA:NAD+ oxidoreductase (EC 1.1.1.35), encoded by gnl_DSMZ_unitig_0_quiver_consensus_3280824_3278668 or gnl_DSMZ_unitig_0_quiver_consensus_41899_44052.
- NAD + (24R,25R)-3alpha,7alpha,12alpha,24-Tetrahydroxy-5beta-cholestan-26- oyl-CoA <-> H+ + NADH + 3alpha,7alpha,12alpha-Trihydroxy-5beta-24-oxocholestanoyl-CoA in the cytosol. 3alpha,7alpha,12alpha,24-tetrahydroxy-5beta-cholestanoyl-CoA:NAD+ oxidoreductase (EC 1.1.1.35), encoded by gnl_DSMZ_unitig_0_quiver_consensus_3280824_3278668 or gnl_DSMZ_unitig_0_quiver_consensus_41899_44052.
- NAD + (Hydroxymethylphenyl)succinyl-CoA <-> H+ + NADH + Benzoylsuccinyl-CoA in the cytosol. (3S)-3-Hydroxyacyl-CoA:NAD+ oxidoreductase (EC 1.1.1.35), encoded by gnl_DSMZ_unitig_0_quiver_consensus_3280824_3278668 or gnl_DSMZ_unitig_0_quiver_consensus_41899_44052.
- H2O + cis-2-Methyl-5-isopropylhexa-2,5-dienoyl-CoA <-> 3-Hydroxy-2,6-dimethyl-5-methylene-heptanoyl-CoA in the cytosol. cis-2-Methyl-5-isopropylhexa-2,5-dienoyl-CoA hydro-lyase (EC 4.2.1.17), encoded by gnl_DSMZ_unitig_0_quiver_consensus_3280824_3278668 or gnl_DSMZ_unitig_0_quiver_consensus_41899_44052.
- H2O + trans-2-Methyl-5-isopropylhexa-2,5-dienoyl-CoA <-> 3-Hydroxy-2,6-dimethyl-5-methylene-heptanoyl-CoA in the cytosol. trans-2-Methyl-5-isopropylhexa-2,5-dienoyl-CoA hydro-lyase (EC 4.2.1.17), encoded by gnl_DSMZ_unitig_0_quiver_consensus_3280824_3278668 or gnl_DSMZ_unitig_0_quiver_consensus_41899_44052.
- H+ + NADH + 3-Oxoadipyl-CoA -> NAD + (3S)-3-Hydroxyadipyl-CoA in the cytosol. (S)-3-hydroxyacyl-CoA:NAD+ oxidoreductase (EC 1.1.1.35), encoded by gnl_DSMZ_unitig_0_quiver_consensus_3280824_3278668 or gnl_DSMZ_unitig_0_quiver_consensus_41899_44052.
- H2O + 5-Carboxy-2-pentenoyl-CoA <-> H+ + (3S)-3-Hydroxyadipyl-CoA in the cytosol. (3S)-3-hydroxyacyl-CoA hydro-lyase (EC 4.2.1.17), encoded by gnl_DSMZ_unitig_0_quiver_consensus_3280824_3278668 or gnl_DSMZ_unitig_0_quiver_consensus_41899_44052.
- (S)-3-Hydroxyacyl-CoA <-> H2O + trans-2-Enoyl-CoA in the cytosol. (3S)-3-Hydroxyacyl-CoA hydro-lyase (EC 4.2.1.17), encoded by gnl_DSMZ_unitig_0_quiver_consensus_3280824_3278668 or gnl_DSMZ_unitig_0_quiver_consensus_41899_44052.
- (R)-3-Hydroxyacyl-CoA <-> H2O + cis-2,3-Dehydroacyl-CoA in the cytosol. (3R)-3-Hydroxyacyl-CoA hydro-lyase (EC 4.2.1.17), encoded by gnl_DSMZ_unitig_0_quiver_consensus_3280824_3278668 or gnl_DSMZ_unitig_0_quiver_consensus_41899_44052.
- 3-Hydroxy-OPC8-CoA <-> H2O + trans-2-Enoyl-OPC8-CoA in the cytosol. rxn07679 (EC 4.2.1.17), encoded by gnl_DSMZ_unitig_0_quiver_consensus_3280824_3278668 or gnl_DSMZ_unitig_0_quiver_consensus_41899_44052.
- 3-Hydroxy-OPC6-CoA <-> H2O + trans-2-Enoyl-OPC6-CoA in the cytosol. rxn07683 (EC 4.2.1.17), encoded by gnl_DSMZ_unitig_0_quiver_consensus_3280824_3278668 or gnl_DSMZ_unitig_0_quiver_consensus_41899_44052.
- 3-Hydroxy-OPC4-CoA <-> H2O + trans-2-Enoyl-OPC4-CoA in the cytosol. rxn07687 (EC 4.2.1.17), encoded by gnl_DSMZ_unitig_0_quiver_consensus_3280824_3278668 or gnl_DSMZ_unitig_0_quiver_consensus_41899_44052.
- H2O + (2E)-5-Methylhexa-2,4-dienoyl-CoA <-> 3-Hydroxy-5-methylhex-4-enoyl-CoA in the cytosol. 3-hydroxy-5-methylhex-4-enoyl-CoA hydro-lyase (EC 4.2.1.17), encoded by gnl_DSMZ_unitig_0_quiver_consensus_3280824_3278668 or gnl_DSMZ_unitig_0_quiver_consensus_41899_44052.
- NAD + 3-Hydroxy-5-methylhex-4-enoyl-CoA <-> H+ + NADH + 5-Methyl-3-oxo-4-hexenoyl-CoA in the cytosol. 3-hydroxy-5-methylhex-4-enoyl-CoA:NAD+ oxidoreductase (EC 1.1.1.35), encoded by gnl_DSMZ_unitig_0_quiver_consensus_3280824_3278668 or gnl_DSMZ_unitig_0_quiver_consensus_41899_44052.
- (S)-3-Hydroxyoctadecanoyl-CoA <-> H2O + (2E)-Octadecenoyl-CoA in the cytosol. 3-hydroxyacyl-CoA dehydratase (3-hydroxyoctadecanoyl-CoA) (EC 4.2.1.17), encoded by gnl_DSMZ_unitig_0_quiver_consensus_3280824_3278668 or gnl_DSMZ_unitig_0_quiver_consensus_41899_44052.
- NAD + (S)-3-Hydroxyoctadecanoyl-CoA -> H+ + NADH + 3-Oxostearoyl-CoA in the cytosol. 3-hydroxyacyl-CoA dehydrogenase (3-oxooctadecanoyl-CoA) (EC 1.1.1.35), encoded by gnl_DSMZ_unitig_0_quiver_consensus_3280824_3278668 or gnl_DSMZ_unitig_0_quiver_consensus_41899_44052.
- CoA + 3-Oxostearoyl-CoA -> H+ + Acetyl-CoA + Palmitoyl-CoA in the cytosol. 3-ketoacyl-CoA thiolase (EC 2.3.1.9, 2.3.1.16), encoded by gnl_DSMZ_unitig_0_quiver_consensus_1499749_1501008 or gnl_DSMZ_unitig_0_quiver_consensus_2292460_2293506.
- O2 + Palmitoyl-CoA -> H2O2 + (2E)-Hexadecenoyl-CoA in the cytosol. acyl-CoA oxidase (hexadecanoyl-CoA), peroxisomal (EC 1.3.3.6), encoded by gnl_DSMZ_unitig_0_quiver_consensus_1495936_1494068 or gnl_DSMZ_unitig_0_quiver_consensus_2676364_2675207.
- H+ + O2 + strcoa -> H2O2 + (2E)-Octadecenoyl-CoA in the cytosol. acyl-CoA oxidase (octadecanoyl-CoA), peroxisomal (EC 1.3.3.6), encoded by gnl_DSMZ_unitig_0_quiver_consensus_1495936_1494068 or gnl_DSMZ_unitig_0_quiver_consensus_2676364_2675207.
- O2 + Myristoyl-CoA -> H2O2 + (2E)-Tetradecenoyl-CoA in the cytosol. acyl-CoA oxidase (EC 1.3.3.6), encoded by gnl_DSMZ_unitig_0_quiver_consensus_1495936_1494068 or gnl_DSMZ_unitig_0_quiver_consensus_2676364_2675207.
- O2 + Lauroyl-CoA -> H2O2 + (2E)-Dodecenoyl-CoA in the cytosol. acyl-CoA oxidase (dodecanoyl-CoA), peroxisomal (EC 1.3.3.6), encoded by gnl_DSMZ_unitig_0_quiver_consensus_1495936_1494068 or gnl_DSMZ_unitig_0_quiver_consensus_2676364_2675207.
- O2 + Decanoyl-CoA -> H2O2 + (2E)-Decenoyl-CoA in the cytosol. acyl-CoA oxidase (decanoyl-CoA), peroxisomal (EC 1.3.3.6), encoded by gnl_DSMZ_unitig_0_quiver_consensus_1495936_1494068 or gnl_DSMZ_unitig_0_quiver_consensus_2676364_2675207.
- H2O + H+ + Methacrylyl-CoA <-> 3-Hydroxyisobutyryl-CoA in the cytosol. Enoyl-CoA hydratase (EC 4.2.1.17), encoded by gnl_DSMZ_unitig_0_quiver_consensus_3280824_3278668 or gnl_DSMZ_unitig_0_quiver_consensus_41899_44052.
- NAD + (2R)-3-hydroxy-2-methylpropanoate <-> H+ + NADH + (2S)-2-methyl-3-oxopropanoate in the cytosol. 3-Hydroxy-2-methylpropanoate:NAD+ oxidoreductase (EC 1.1.1.35), encoded by gnl_DSMZ_unitig_0_quiver_consensus_3280824_3278668 or gnl_DSMZ_unitig_0_quiver_consensus_41899_44052.

Genes: gnl_DSMZ_unitig_0_quiver_consensus_1499749_1501008, gnl_DSMZ_unitig_0_quiver_consensus_2292460_2293506, gnl_DSMZ_unitig_0_quiver_consensus_3280824_3278668, gnl_DSMZ_unitig_0_quiver_consensus_41899_44052, gnl_DSMZ_unitig_0_quiver_consensus_708447_707575, gnl_DSMZ_unitig_0_quiver_consensus_1495936_1494068, gnl_DSMZ_unitig_0_quiver_consensus_2676364_2675207